One subsystem of 525381.4 (emmamglass/PATHGENN), a genome-scale metabolic model of Streptococcus pneumoniae TCH8431/19A: 13 reactions and 29 genes.
The model file names no subsystems; reactions are grouped by the subsystem or pathway that their identifiers have in BiGG, VMH, KEGG or MetaCyc, so a group may be only a fragment of its pathway.
Gene identifiers with a prefix, such as lzh:D1B17_12095, appear to be sequence matches in KEGG and can belong to other species.

- beta-D-Mannose + Protein N-pros-phosphohistidine <=> Protein histidine + D-mannose-6-phosphate in the cytosol. Protein-N(pai)-phosphohistidine:sugar N(pai)-phosphotransferase (EC 2.7.1.69), encoded by lzh:D1B17_12095 or spn:SP_0282 or ssb:SSUBM407_0391 or spn:SP_2161 or spd:SPD_0264 or spn:SP_2162 or spn:SP_0283 or snd:MYY_2084 or spn:SP_0063 or spn:SP_0062 or snv:SPNINV200_00620.
- D-mannose-6-phosphate <=> 6-O-phosphonato-beta-D-fructofuranose in the cytosol. D-mannose-6-phosphate aldose-ketose-isomerase (EC 5.3.1.8), encoded by snt:SPT_0752.
- D-Fructose + ATP <=> ADP + H+ + 6-O-phosphonato-beta-D-fructofuranose in the cytosol. ATP:D-fructose 6-phosphotransferase (EC 2.7.1.1, 2.7.1.4), encoded by snt:SPT_1659.
- Allulose 6-phosphate <=> 6-O-phosphonato-beta-D-fructofuranose in the cytosol. D-allulose-6-phosphate 3-epimerase (EC 5.1.3.-), encoded by snt:SPT_1556.
- D-Fructose + Protein N-pros-phosphohistidine <=> D-fructose-1-phosphate + Protein histidine in the cytosol. Protein-N(pai)-phosphohistidine:sugar N(pai)-phosphotransferase (EC 2.7.1.69), encoded by sga:GALLO_0395 or spn:SP_1619 or snt:SPT_1557 or snd:MYY_1548 or tkr:C7K43_01905 or snt:SPT_1324.
- D-fructose-1-phosphate <=> D-Glyceraldehyde + Glycerone-phosphate in the cytosol. D-Fructose 1-phosphate D-glyceraldehyde-3-phosphate-lyase (EC 4.1.2.13), encoded by spn:SP_0605.
- L-Fuculose1-phosphate <=> L-Lactaldehyde + Glycerone-phosphate in the cytosol. L-Fuculose-1-Phosphate Lactaldehyde-Lyase (EC 4.1.2.17), encoded by rpne:NCTC8284_00979 or sjj:SPJ_2192.
- ATP + D-fructose-1-phosphate <=> ADP + H+ + D-fructose-1,6-bisphosphate in the cytosol. Fructose-1-Phosphate Kinase (EC 2.7.1.56), encoded by snt:SPT_1325.
- D-Mannitol + Protein N-pros-phosphohistidine <=> 1-O-phosphonato-D-mannitol + Protein histidine in the cytosol. Protein-N(pai)-phosphohistidine:sugar N(pai)-phosphotransferase (EC 2.7.1.69), encoded by dat:HRM2_08670.
- D-Allose 6-phosphate <=> Allulose 6-phosphate in the cytosol. D-Allose-6-Phosphate Aldose-Ketose-Isomerase (EC 5.3.1.-), encoded by xtn:FD63_00350.
- L-Rhamnulose + ATP <=> L-Rhamnulose 1-phosphate + ADP + H+ in the cytosol. ATP:L-rhamnulose 1-phosphotransferase (EC 2.7.1.5), encoded by snt:SPT_2180.
- L-Fucose <=> L-Fuculose in the cytosol. L-Fucose Aldose-Ketose-Isomerase (EC 5.3.1.25, 5.3.1.3), encoded by snt:SPT_2171.
- D-Mannose1-phosphate + GTP => PPi + GDP-mannose in the cytosol. Mannose-1-Phosphate Guanylyltransferase (EC 2.7.7.13), encoded by ful:C4N20_04100.

Subsystem: Fructose and mannose metabolism